Pathway: Metabolic pathways - Allofrancisella inopinata (part 2 of 4)
KEGG pathway aii01100
Organism: Allofrancisella inopinata (Prokaryotes > Bacteria > other Gammaproteobacteria > Allofrancisella)
Genes are placed on KEGG's reference pathway by orthology. The organism may not use every step.

[Lipoic acid biosynthesis, plants and bacteria, octanoyl-ACP => dihydrolipoyl-E2/H (module M00881, complete in this genome)]
(2) [Lipoyl-carrier protein E2]-N6-octanoyl-L-lysine <=> Enzyme N6-(dihydrolipoyl)lysine. [Lipoyl-carrier protein E2]-N6-octanoyl-L-lysine + [Fe-S] cluster scaffold protein carrying a [4Fe-4S]2+ cluster + 2 S-Adenosyl-L-methionine + 2 Reduced [2Fe-2S] ferredoxin + 8 H+ <=> Enzyme N6-(dihydrolipoyl)lysine + [Fe-S] cluster scaffold protein + 2 Hydrogen sulfide + 4 Fe2+ + 2 L-Methionine + 2 5'-Deoxyadenosine + 2 Oxidized [2Fe-2S] ferredoxin (R12423, EC 2.8.1.8). Catalysed by lipoyl synthase: lipA (E4K63_03795).
(3) From the substrate of step 1: Octanoyl-[acp] <=> [Glycine cleavage system H]-N6-octanoyl-L-lysine. Octanoyl-[acp] + Glycine cleavage system H <=> [Glycine cleavage system H]-N6-octanoyl-L-lysine + Acyl-carrier protein (R12428, EC 2.3.1.181). Catalysed by lipoyl(octanoyl) transferase: lipB.
(4) [Glycine cleavage system H]-N6-octanoyl-L-lysine <=> Dihydrolipoylprotein. [Glycine cleavage system H]-N6-octanoyl-L-lysine + [Fe-S] cluster scaffold protein carrying a [4Fe-4S]2+ cluster + 2 S-Adenosyl-L-methionine + 2 Reduced [2Fe-2S] ferredoxin + 8 H+ <=> Dihydrolipoylprotein + [Fe-S] cluster scaffold protein + 2 Hydrogen sulfide + 4 Fe2+ + 2 L-Methionine + 2 5'-Deoxyadenosine + 2 Oxidized [2Fe-2S] ferredoxin (R12424, EC 2.8.1.8). Catalysed by lipoyl synthase: lipA.

[Serine biosynthesis, glycerate-3P => serine (module M00020, complete in this genome)]
(1) 3-Phospho-D-glycerate <=> 3-Phosphonooxypyruvate. 3-Phospho-D-glycerate + NAD+ <=> 3-Phosphonooxypyruvate + NADH + H+ (R01513, EC 1.1.1.95). Catalysed by D-3-phosphoglycerate dehydrogenase / 2-oxoglutarate reductase: serA (E4K63_04735).
(2) 3-Phosphonooxypyruvate <=> O-Phospho-L-serine. O-Phospho-L-serine + 2-Oxoglutarate <=> 3-Phosphonooxypyruvate + L-Glutamate (R04173, EC 2.6.1.52). Catalysed by phosphoserine aminotransferase: serC (E4K63_04935).
(3) O-Phospho-L-serine <=> L-Serine. O-Phospho-L-serine + H2O <=> L-Serine + Orthophosphate (R00582, EC 3.1.3.3). Catalysed by phosphoserine phosphatase: E4K63_05275.

[UDP-Glc biosynthesis, Glc => UDP-Glc (module M00549, complete in this genome)]
(1) alpha-D-Glucose <=> alpha-D-Glucose 6-phosphate. ATP + alpha-D-Glucose <=> ADP + alpha-D-Glucose 6-phosphate (R01786, EC 2.7.1.2). Catalysed by glucokinase: glk (E4K63_01685).
(2) alpha-D-Glucose 6-phosphate <=> D-Glucose 1-phosphate. D-Glucose 1-phosphate <=> alpha-D-Glucose 6-phosphate (R00959, EC 5.4.2.2). Catalysed by phosphomannomutase / phosphoglucomutase: E4K63_06645.
(3) D-Glucose 1-phosphate <=> UDP-glucose. UTP + D-Glucose 1-phosphate <=> Diphosphate + UDP-glucose (R00289, EC 2.7.7.9). Catalysed by UTP--glucose-1-phosphate uridylyltransferase: galU (E4K63_04855).

[Phosphatidylethanolamine (PE) biosynthesis, PA => PS => PE (module M00093, complete in this genome)]
(1) Phosphatidate <=> CDP-diacylglycerol. CTP + Phosphatidate <=> Diphosphate + CDP-diacylglycerol (R01799, EC 2.7.7.41). Catalysed by phosphatidate cytidylyltransferase: E4K63_07215.
(2) CDP-diacylglycerol <=> Phosphatidylserine. CDP-diacylglycerol + L-Serine <=> CMP + Phosphatidylserine (R01800, EC 2.7.8.8). Catalysed by CDP-diacylglycerol---serine O-phosphatidyltransferase: E4K63_05980.
(3) Phosphatidylserine <=> Phosphatidylethanolamine. Phosphatidylserine <=> Phosphatidylethanolamine + CO2 (R02055, EC 4.1.1.65). Catalysed by phosphatidylserine decarboxylase: psd (E4K63_06160).

[GDP-Man biosynthesis, Fru-6P => GDP-Man (module M01000, complete in this genome)]
(1) D-Fructose 6-phosphate <=> D-Mannose 6-phosphate. D-Mannose 6-phosphate <=> D-Fructose 6-phosphate (R00772, EC 5.3.1.8). Catalysed by mannose-6-phosphate isomerase: E4K63_02390.
(2) D-Mannose 6-phosphate <=> D-Mannose 1-phosphate (R01818, EC 5.4.2.8). Catalysed by phosphomannomutase: E4K63_06520; phosphomannomutase / phosphoglucomutase: E4K63_06645.
(3) D-Mannose 1-phosphate <=> GDP-mannose. GTP + D-Mannose 1-phosphate <=> Diphosphate + GDP-mannose (R00885, EC 2.7.7.13). Catalysed by mannose-1-phosphate guanylyltransferase: E4K63_06525.

[GDP-6-deoxy-Tal biosynthesis, GDP-Man => GDP-6-deoxy-Tal (module M01019, complete in this genome)]
(1) GDP-mannose <=> GDP-4-dehydro-6-deoxy-D-mannose. GDP-mannose <=> GDP-4-dehydro-6-deoxy-D-mannose + H2O (R00888, EC 4.2.1.47). Catalysed by GDPmannose 4,6-dehydratase: gmd (E4K63_06535).
(2) GDP-4-dehydro-6-deoxy-D-mannose <=> GDP-6-deoxy-D-talose. GDP-6-deoxy-D-talose + NAD+ <=> GDP-4-dehydro-6-deoxy-D-mannose + NADH + H+ (R03396, EC 1.1.1.135). Catalysed by GDP-6-deoxy-D-talose 4-dehydrogenase: E4K63_06530. Alternatively: GDP-6-deoxy-D-talose + NADP+ <=> GDP-4-dehydro-6-deoxy-D-mannose + NADPH + H+ (R03398, EC 1.1.1.135). Catalysed by GDP-6-deoxy-D-talose 4-dehydrogenase: E4K63_06530.

[Glutathione biosynthesis, glutamate => glutathione (module M00118, complete in this genome)]
(1) L-Glutamate <=> gamma-L-Glutamyl-L-cysteine. ATP + L-Glutamate + L-Cysteine <=> ADP + Orthophosphate + gamma-L-Glutamyl-L-cysteine (R00894, EC 6.3.2.2). Catalysed by glutamate---cysteine ligase: gshA (E4K63_06990).
(2) gamma-L-Glutamyl-L-cysteine <=> Glutathione. ATP + gamma-L-Glutamyl-L-cysteine + Glycine <=> ADP + Orthophosphate + Glutathione (R00497, EC 6.3.2.3). Catalysed by glutathione synthase: gshB (E4K63_04335).

[Phosphate acetyltransferase-acetate kinase pathway, acetyl-CoA => acetate (module M00579, complete in this genome)]
(1) Acetyl-CoA <=> Acetyl phosphate. Acetyl-CoA + Orthophosphate <=> CoA + Acetyl phosphate (R00230, EC 2.3.1.8). Catalysed by phosphate acetyltransferase: E4K63_07505.
(2) Acetyl phosphate <=> Acetate. ATP + Acetate <=> ADP + Acetyl phosphate (R00315, EC 2.7.2.1). Catalysed by acetate kinase: E4K63_07500.

[Proline degradation, proline => glutamate (module M00970, complete in this genome)]
(1) L-Proline <=> (S)-1-Pyrroline-5-carboxylate. L-Proline + Quinone <=> (S)-1-Pyrroline-5-carboxylate + Hydroquinone (R01253, EC 1.5.5.2). Catalysed by RHH-type transcriptional regulator, proline utilization regulon repressor / proline dehydrogenase / delta 1-pyrroline-5-carboxylate dehydrogenase: putA (E4K63_03935).
(2) (S)-1-Pyrroline-5-carboxylate <=> L-Glutamate 5-semialdehyde. L-Glutamate 5-semialdehyde <=> (S)-1-Pyrroline-5-carboxylate + H2O (R03314). Non-enzymatic.
(3) L-Glutamate 5-semialdehyde <=> L-Glutamate. L-Glutamate 5-semialdehyde + NADP+ + H2O <=> L-Glutamate + NADPH + H+ (R13148, EC 1.2.1.88). Catalysed by RHH-type transcriptional regulator, proline utilization regulon repressor / proline dehydrogenase / delta 1-pyrroline-5-carboxylate dehydrogenase: putA.

[beta-Oxidation (module M00087, partly present)]
(1) Palmitoyl-CoA <=> trans-Hexadec-2-enoyl-CoA. Palmitoyl-CoA + FAD <=> trans-Hexadec-2-enoyl-CoA + FADH2 (R01279, EC 1.3.99.-). Catalysed by acyl-CoA dehydrogenase: E4K63_05900.
(2) trans-Hexadec-2-enoyl-CoA <=> (S)-3-Hydroxyhexadecanoyl-CoA. Reaction R04738. No gene is listed for this step.
(3) (S)-3-Hydroxyhexadecanoyl-CoA <=> 3-Oxopalmitoyl-CoA. (S)-3-Hydroxyhexadecanoyl-CoA + NAD+ <=> 3-Oxopalmitoyl-CoA + NADH + H+ (R04737, EC 1.1.1.35). Catalysed by 3-hydroxyacyl-CoA dehydrogenase: E4K63_05905.
(4) 3-Oxopalmitoyl-CoA <=> Tetradecanoyl-CoA + Acetyl-CoA. Tetradecanoyl-CoA + Acetyl-CoA <=> CoA + 3-Oxopalmitoyl-CoA (R03991, EC 2.3.1.16). Catalysed by acetyl-CoA acyltransferase: E4K63_05910.
(5) Tetradecanoyl-CoA <=> trans-Tetradec-2-enoyl-CoA. Tetradecanoyl-CoA + FAD <=> trans-Tetradec-2-enoyl-CoA + FADH2 (R03990, EC 1.3.99.-). Catalysed by acyl-CoA dehydrogenase: E4K63_05900.
(6) trans-Tetradec-2-enoyl-CoA <=> (S)-3-Hydroxytetradecanoyl-CoA. Reaction R04740. No gene is listed for this step.
(7) (S)-3-Hydroxytetradecanoyl-CoA <=> 3-Oxotetradecanoyl-CoA. (S)-3-Hydroxytetradecanoyl-CoA + NAD+ <=> 3-Oxotetradecanoyl-CoA + NADH (R04739, EC 1.1.1.35). Catalysed by 3-hydroxyacyl-CoA dehydrogenase: E4K63_05905.
(8) 3-Oxotetradecanoyl-CoA <=> Lauroyl-CoA + Acetyl-CoA. Lauroyl-CoA + Acetyl-CoA <=> CoA + 3-Oxotetradecanoyl-CoA (R03858, EC 2.3.1.16). Catalysed by acetyl-CoA acyltransferase: E4K63_05910.
(9) Lauroyl-CoA <=> 2-trans-Dodecenoyl-CoA. Lauroyl-CoA + FAD <=> 2-trans-Dodecenoyl-CoA + FADH2 (R03857, EC 1.3.99.-). Catalysed by acyl-CoA dehydrogenase: E4K63_05900.
(10) 2-trans-Dodecenoyl-CoA <=> (S)-3-Hydroxydodecanoyl-CoA. Reaction R04170. No gene is listed for this step.
(11) (S)-3-Hydroxydodecanoyl-CoA <=> 3-Oxododecanoyl-CoA. (S)-3-Hydroxydodecanoyl-CoA + NAD+ <=> 3-Oxododecanoyl-CoA + NADH + H+ (R04741, EC 1.1.1.35). Catalysed by 3-hydroxyacyl-CoA dehydrogenase: E4K63_05905.
(12) 3-Oxododecanoyl-CoA <=> Decanoyl-CoA + Acetyl-CoA. Decanoyl-CoA + Acetyl-CoA <=> CoA + 3-Oxododecanoyl-CoA (R04742, EC 2.3.1.16). Catalysed by acetyl-CoA acyltransferase: E4K63_05910.
(13) Decanoyl-CoA <=> trans-Dec-2-enoyl-CoA. Decanoyl-CoA + FAD <=> trans-Dec-2-enoyl-CoA + FADH2 (R04754, EC 1.3.99.-). Catalysed by acyl-CoA dehydrogenase: E4K63_05900.
(14) trans-Dec-2-enoyl-CoA <=> (S)-Hydroxydecanoyl-CoA. Reaction R04744. No gene is listed for this step.
(15) (S)-Hydroxydecanoyl-CoA <=> 3-Oxodecanoyl-CoA. (S)-Hydroxydecanoyl-CoA + NAD+ <=> 3-Oxodecanoyl-CoA + NADH + H+ (R04743, EC 1.1.1.35). Catalysed by 3-hydroxyacyl-CoA dehydrogenase: E4K63_05905.
(16) 3-Oxodecanoyl-CoA <=> Octanoyl-CoA + Acetyl-CoA. Octanoyl-CoA + Acetyl-CoA <=> CoA + 3-Oxodecanoyl-CoA (R03778, EC 2.3.1.16). Catalysed by acetyl-CoA acyltransferase: E4K63_05910.
(17) Octanoyl-CoA <=> trans-Oct-2-enoyl-CoA. Octanoyl-CoA + FAD <=> trans-Oct-2-enoyl-CoA + FADH2 (R03777, EC 1.3.99.-). Catalysed by acyl-CoA dehydrogenase: E4K63_05900.
(18) trans-Oct-2-enoyl-CoA <=> (S)-3-Hydroxyoctanoyl-CoA. Reaction R04746. No gene is listed for this step.
(19) (S)-3-Hydroxyoctanoyl-CoA <=> 3-Oxooctanoyl-CoA. (S)-3-Hydroxyoctanoyl-CoA + NAD+ <=> 3-Oxooctanoyl-CoA + NADH + H+ (R04745, EC 1.1.1.35). Catalysed by 3-hydroxyacyl-CoA dehydrogenase: E4K63_05905.
(20) 3-Oxooctanoyl-CoA <=> Hexanoyl-CoA + Acetyl-CoA. Hexanoyl-CoA + Acetyl-CoA <=> CoA + 3-Oxooctanoyl-CoA (R04747, EC 2.3.1.16). Catalysed by acetyl-CoA acyltransferase: E4K63_05910.
(21) Hexanoyl-CoA <=> trans-Hex-2-enoyl-CoA. Hexanoyl-CoA + FAD <=> trans-Hex-2-enoyl-CoA + FADH2 (R04751, EC 1.3.99.-). Catalysed by acyl-CoA dehydrogenase: E4K63_05900.
(22) trans-Hex-2-enoyl-CoA <=> (S)-Hydroxyhexanoyl-CoA. Reaction R04749. No gene is listed for this step.
(23) (S)-Hydroxyhexanoyl-CoA <=> 3-Oxohexanoyl-CoA. (S)-Hydroxyhexanoyl-CoA + NAD+ <=> 3-Oxohexanoyl-CoA + NADH + H+ (R04748, EC 1.1.1.35). Catalysed by 3-hydroxyacyl-CoA dehydrogenase: E4K63_05905.
(24) 3-Oxohexanoyl-CoA <=> Butanoyl-CoA + Acetyl-CoA. Acetyl-CoA + Butanoyl-CoA <=> CoA + 3-Oxohexanoyl-CoA (R01177, EC 2.3.1.16). Catalysed by acetyl-CoA acyltransferase: E4K63_05910.
(25) Butanoyl-CoA <=> Crotonoyl-CoA. Butanoyl-CoA + FAD <=> FADH2 + Crotonoyl-CoA (R01175, EC 1.3.99.-). Catalysed by acyl-CoA dehydrogenase: E4K63_05900.
(26) Crotonoyl-CoA <=> (S)-3-Hydroxybutanoyl-CoA. Reaction R03026. No gene is listed for this step.
(27) (S)-3-Hydroxybutanoyl-CoA <=> Acetoacetyl-CoA. (S)-3-Hydroxybutanoyl-CoA + NAD+ <=> Acetoacetyl-CoA + NADH + H+ (R01975, EC 1.1.1.35). Catalysed by 3-hydroxyacyl-CoA dehydrogenase: E4K63_05905.
(28) Acetoacetyl-CoA <=> Acetyl-CoA. 2 Acetyl-CoA <=> CoA + Acetoacetyl-CoA (R00238, EC 2.3.1.16). Catalysed by acetyl-CoA acyltransferase: E4K63_05910.

[Tetrahydrofolate biosynthesis, GTP => THF (module M00126, partly present)]
(1) GTP <=> Formamidopyrimidine nucleoside triphosphate. GTP + H2O <=> Formamidopyrimidine nucleoside triphosphate (R00428, EC 3.5.4.16). Catalysed by GTP cyclohydrolase IA: folE (E4K63_04260).
(2) Formamidopyrimidine nucleoside triphosphate <=> 2,5-Diaminopyrimidine nucleoside triphosphate. Formamidopyrimidine nucleoside triphosphate + H2O <=> 2,5-Diaminopyrimidine nucleoside triphosphate + Formate (R05046, EC 3.5.4.16). Catalysed by GTP cyclohydrolase IA: folE.
(3) 2,5-Diaminopyrimidine nucleoside triphosphate <=> 2,5-Diamino-6-(5'-triphosphoryl-3',4'-trihydroxy-2'-oxopentyl)-amino-4-oxopyrimidine (R05048, EC 3.5.4.16). Catalysed by GTP cyclohydrolase IA: folE.
(4) 2,5-Diamino-6-(5'-triphosphoryl-3',4'-trihydroxy-2'-oxopentyl)-amino-4-oxopyrimidine <=> 7,8-Dihydroneopterin 3'-triphosphate. 7,8-Dihydroneopterin 3'-triphosphate + H2O <=> 2,5-Diamino-6-(5'-triphosphoryl-3',4'-trihydroxy-2'-oxopentyl)-amino-4-oxopyrimidine (R04639, EC 3.5.4.16). Catalysed by GTP cyclohydrolase IA: folE.
(5) 7,8-Dihydroneopterin 3'-triphosphate <=> Dihydroneopterin phosphate. Reaction R04638. No gene is listed for this step.
(6) Dihydroneopterin phosphate <=> 7,8-Dihydroneopterin. Reaction R04621. No gene is listed for this step.
(7) 7,8-Dihydroneopterin <=> 6-(Hydroxymethyl)-7,8-dihydropterin. 7,8-Dihydroneopterin <=> Glycolaldehyde + 6-(Hydroxymethyl)-7,8-dihydropterin (R03504, EC 4.1.2.25). Catalysed by 7,8-dihydroneopterin aldolase/epimerase/oxygenase: E4K63_04300.
(8) 6-(Hydroxymethyl)-7,8-dihydropterin <=> 6-Hydroxymethyl-7,8-dihydropterin diphosphate. ATP + 6-(Hydroxymethyl)-7,8-dihydropterin <=> AMP + 6-Hydroxymethyl-7,8-dihydropterin diphosphate (R03503, EC 2.7.6.3). Catalysed by 2-amino-4-hydroxy-6-hydroxymethyldihydropteridine diphosphokinase / dihydropteroate synthase: folP (E4K63_04320).
(9) From the product of step 7: 6-(Hydroxymethyl)-7,8-dihydropterin <=> Dihydropteroate. 6-(Hydroxymethyl)-7,8-dihydropterin + 4-Aminobenzoate <=> Dihydropteroate + H2O (R03066, EC 2.5.1.15). Catalysed by 2-amino-4-hydroxy-6-hydroxymethyldihydropteridine diphosphokinase / dihydropteroate synthase: folP.
(10) From the product of step 8: 6-Hydroxymethyl-7,8-dihydropterin diphosphate <=> Dihydropteroate. 6-Hydroxymethyl-7,8-dihydropterin diphosphate + 4-Aminobenzoate <=> Diphosphate + Dihydropteroate (R03067, EC 2.5.1.15). Catalysed by 2-amino-4-hydroxy-6-hydroxymethyldihydropteridine diphosphokinase / dihydropteroate synthase: folP.
(11) Dihydropteroate <=> Dihydrofolate. ATP + Dihydropteroate + L-Glutamate <=> ADP + Orthophosphate + Dihydrofolate (R02237, EC 6.3.2.12, 6.3.2.17). Catalysed by dihydrofolate synthase / folylpolyglutamate synthase: E4K63_07010.
(12) Dihydrofolate <=> Tetrahydrofolate. Tetrahydrofolate + NAD+ <=> Dihydrofolate + NADH + H+ (R00936, EC 1.5.1.3). Catalysed by dihydrofolate reductase: E4K63_07245. Alternatively: Tetrahydrofolate + NADP+ <=> Dihydrofolate + NADPH + H+ (R00939, EC 1.5.1.3). Catalysed by dihydrofolate reductase: E4K63_07245.

[KDO2-lipid A biosynthesis, Raetz pathway, LpxL-LpxM type (module M00060, partly present)]
(1) UDP-N-acetyl-alpha-D-glucosamine <=> UDP-3-O-(3-hydroxytetradecanoyl)-N-acetylglucosamine. (3R)-3-Hydroxytetradecanoyl-[acyl-carrier protein] + UDP-N-acetyl-alpha-D-glucosamine <=> Acyl-carrier protein + UDP-3-O-(3-hydroxytetradecanoyl)-N-acetylglucosamine (R04567, EC 2.3.1.129). Catalysed by UDP-N-acetylglucosamine acyltransferase: lpxA (E4K63_06320).
(2) UDP-3-O-(3-hydroxytetradecanoyl)-N-acetylglucosamine <=> UDP-3-O-(3-hydroxytetradecanoyl)-D-glucosamine. UDP-3-O-(3-hydroxytetradecanoyl)-N-acetylglucosamine + H2O <=> UDP-3-O-(3-hydroxytetradecanoyl)-D-glucosamine + Acetate (R04587, EC 3.5.1.108). Catalysed by UDP-3-O-[3-hydroxymyristoyl] N-acetylglucosamine deacetylase: E4K63_00520.
(3) UDP-3-O-(3-hydroxytetradecanoyl)-D-glucosamine <=> UDP-2,3-bis(3-hydroxytetradecanoyl)glucosamine. UDP-3-O-(3-hydroxytetradecanoyl)-D-glucosamine + (3R)-3-Hydroxytetradecanoyl-[acyl-carrier protein] <=> UDP-2,3-bis(3-hydroxytetradecanoyl)glucosamine + Acyl-carrier protein (R04550, EC 2.3.1.191). Catalysed by UDP-3-O-[3-hydroxymyristoyl] glucosamine N-acyltransferase: lpxD (E4K63_06330), lpxD (E4K63_07760).
(4) UDP-2,3-bis(3-hydroxytetradecanoyl)glucosamine <=> Lipid X. UDP-2,3-bis(3-hydroxytetradecanoyl)glucosamine + H2O <=> UMP + Lipid X (R04549, EC 3.6.1.54). Catalysed by UDP-2,3-diacylglucosamine hydrolase: E4K63_02105.
(5) UDP-2,3-bis(3-hydroxytetradecanoyl)glucosamine + Lipid X <=> Lipid A disaccharide. UDP-2,3-bis(3-hydroxytetradecanoyl)glucosamine + Lipid X <=> UDP + Lipid A disaccharide (R04606, EC 2.4.1.182). Catalysed by lipid-A-disaccharide synthase: lpxB (E4K63_06315).
(6) Lipid A disaccharide <=> 2,3,2'3'-Tetrakis(3-hydroxytetradecanoyl)-D-glucosaminyl-1,6-beta-D-glucosamine 1,4'-bisphosphate. ATP + Lipid A disaccharide <=> ADP + 2,3,2'3'-Tetrakis(3-hydroxytetradecanoyl)-D-glucosaminyl-1,6-beta-D-glucosamine 1,4'-bisphosphate (R04657, EC 2.7.1.130). Catalysed by tetraacyldisaccharide 4'-kinase: E4K63_01155.
(7) 2,3,2'3'-Tetrakis(3-hydroxytetradecanoyl)-D-glucosaminyl-1,6-beta-D-glucosamine 1,4'-bisphosphate <=> 3-Deoxy-D-manno-octulosonyl-lipid IV(A). 2,3,2'3'-Tetrakis(3-hydroxytetradecanoyl)-D-glucosaminyl-1,6-beta-D-glucosamine 1,4'-bisphosphate + CMP-3-deoxy-D-manno-octulosonate <=> 3-Deoxy-D-manno-octulosonyl-lipid IV(A) + CMP (R04658, EC 2.4.99.12). Catalysed by 3-deoxy-D-manno-octulosonic-acid transferase: E4K63_06280.
(8) 3-Deoxy-D-manno-octulosonyl-lipid IV(A) <=> KDO2-lipid IVA. 3-Deoxy-D-manno-octulosonyl-lipid IV(A) + CMP-3-deoxy-D-manno-octulosonate <=> KDO2-lipid IVA + CMP (R05074, EC 2.4.99.13). Catalysed by 3-deoxy-D-manno-octulosonic-acid transferase: E4K63_06280.
(9) KDO2-lipid IVA <=> Lauroyl-KDO2-lipid IV(A). Dodecanoyl-[acyl-carrier protein] + KDO2-lipid IVA <=> Lauroyl-KDO2-lipid IV(A) + Acyl-carrier protein (R05146, EC 2.3.1.241). Catalysed by Kdo2-lipid IVA lauroyltransferase/acyltransferase: E4K63_00355, E4K63_00360.
(10) Lauroyl-KDO2-lipid IV(A) <=> KDO2-lipid A. Reaction R05075. No gene is listed for this step.

[Glycolysis (Embden-Meyerhof pathway), glucose => pyruvate (module M00001, partly present)]
(1) alpha-D-Glucose <=> alpha-D-Glucose 6-phosphate. Reaction R01786 (glk), as in step 1 of module M00549.
(2) alpha-D-Glucose 6-phosphate <=> D-Fructose 6-phosphate (R13199, EC 5.3.1.9). Catalysed by glucose-6-phosphate isomerase: E4K63_05355.
(3) D-Fructose 6-phosphate <=> D-Fructose 1,6-bisphosphate. Reaction R00756 or R05805. No gene is listed for this step.
(4) D-Fructose 1,6-bisphosphate <=> Glycerone phosphate + D-Glyceraldehyde 3-phosphate. Reaction R01068 (E4K63_02015), as in step 7 of module M00003.
(5) Glycerone phosphate <=> D-Glyceraldehyde 3-phosphate. Reaction R01015 (E4K63_07805), as in step 6 of module M00003.
(6) D-Glyceraldehyde 3-phosphate <=> 3-Phospho-D-glyceroyl phosphate. Reaction R01061 (gap), as in step 5 of module M00003.
(7) 3-Phospho-D-glyceroyl phosphate <=> 3-Phospho-D-glycerate. Reaction R01512 (E4K63_02025), as in step 4 of module M00003.
(8) 3-Phospho-D-glycerate <=> 2-Phospho-D-glycerate. Reaction R01518 (E4K63_05430), as in step 3 of module M00003.
(9) 2-Phospho-D-glycerate <=> Phosphoenolpyruvate. Reaction R00658 (E4K63_02760), as in step 2 of module M00003.
(10) Phosphoenolpyruvate <=> Pyruvate. ATP + Pyruvate <=> ADP + Phosphoenolpyruvate (R00200, EC 2.7.1.40). Catalysed by pyruvate kinase: pyk (E4K63_02020).

[Heme biosynthesis, plants and bacteria, glutamate => heme (module M00121, partly present)]
(1) L-Glutamate <=> L-Glutamyl-tRNA(Glu). tRNA(Glu) + L-Glutamate + ATP <=> L-Glutamyl-tRNA(Glu) + Diphosphate + AMP (R05578, EC 6.1.1.17). Catalysed by glutamyl-tRNA synthetase: gltX (E4K63_00905).
(2) L-Glutamyl-tRNA(Glu) <=> (S)-4-Amino-5-oxopentanoate. L-Glutamyl-tRNA(Glu) + NADPH + H+ <=> (S)-4-Amino-5-oxopentanoate + tRNA(Glu) + NADP+ (R04109, EC 1.2.1.70). Catalysed by glutamyl-tRNA reductase: E4K63_01400.
(3) (S)-4-Amino-5-oxopentanoate <=> 5-Aminolevulinate. 5-Aminolevulinate <=> (S)-4-Amino-5-oxopentanoate (R02272, EC 5.4.3.8). Catalysed by glutamate-1-semialdehyde 2,1-aminomutase: hemL (E4K63_04330).
(4) 5-Aminolevulinate <=> Porphobilinogen. 2 5-Aminolevulinate <=> Porphobilinogen + 2 H2O (R00036, EC 4.2.1.24). Catalysed by porphobilinogen synthase: hemB (E4K63_02505).
(5) Porphobilinogen <=> Hydroxymethylbilane. 4 Porphobilinogen + H2O <=> Hydroxymethylbilane + 4 Ammonia (R00084, EC 2.5.1.61). Catalysed by hydroxymethylbilane synthase: hemC (E4K63_00060).
(6) Hydroxymethylbilane <=> Uroporphyrinogen III. Hydroxymethylbilane <=> Uroporphyrinogen III + H2O (R03165, EC 4.2.1.75). Catalysed by uroporphyrinogen-III synthase: E4K63_05650.
(7) Uroporphyrinogen III <=> Coproporphyrinogen III. Uroporphyrinogen III <=> Coproporphyrinogen III + 4 CO2 (R03197, EC 4.1.1.37). Catalysed by uroporphyrinogen decarboxylase: E4K63_00785.
(8) Coproporphyrinogen III <=> Protoporphyrinogen IX. Coproporphyrinogen III + Oxygen <=> Protoporphyrinogen IX + 2 CO2 + 2 H2O (R03220, EC 1.3.3.3). Catalysed by coproporphyrinogen III oxidase: hemF (E4K63_04930).
(9) Protoporphyrinogen IX <=> Protoporphyrin. Reaction R03222 or R09489 or R12605. No gene is listed for this step.
(10) Protoporphyrin <=> Heme. Protoporphyrin + Fe2+ <=> Heme + 2 H+ (R00310, EC 4.98.1.1). Catalysed by protoporphyrin/coproporphyrin ferrochelatase: E4K63_03960.

[Pimeloyl-ACP biosynthesis, BioC-BioH pathway, malonyl-ACP => pimeloyl-ACP (module M00572, partly present)]
(1) Malonyl-[acyl-carrier protein] <=> Malonyl-[acp] methyl ester. S-Adenosyl-L-methionine + Malonyl-[acyl-carrier protein] <=> S-Adenosyl-L-homocysteine + Malonyl-[acp] methyl ester (R09543, EC 2.1.1.197). Catalysed by malonyl-CoA O-methyltransferase: E4K63_01650, E4K63_04760.
(2) Malonyl-[acp] methyl ester <=> 3-Ketoglutaryl-[acp] methyl ester. Malonyl-[acp] methyl ester + Malonyl-[acyl-carrier protein] <=> 3-Ketoglutaryl-[acp] methyl ester + CO2 + Acyl-carrier protein (R10115, EC 2.3.1.179). Catalysed by 3-oxoacyl-[acyl-carrier-protein] synthase II: fabF.
(3) 3-Ketoglutaryl-[acp] methyl ester <=> 3-Hydroxyglutaryl-[acp] methyl ester. 3-Ketoglutaryl-[acp] methyl ester + NADPH + H+ <=> 3-Hydroxyglutaryl-[acp] methyl ester + NADP+ (R10116, EC 1.1.1.100). Catalysed by 3-oxoacyl-[acyl-carrier protein] reductase: fabG.
(4) 3-Hydroxyglutaryl-[acp] methyl ester <=> Enoylglutaryl-[acp] methyl ester. 3-Hydroxyglutaryl-[acp] methyl ester <=> Enoylglutaryl-[acp] methyl ester + H2O (R10117, EC 4.2.1.59). Catalysed by 3-hydroxyacyl-[acyl-carrier-protein] dehydratase: fabZ.
(5) Enoylglutaryl-[acp] methyl ester <=> Glutaryl-[acp] methyl ester. Enoylglutaryl-[acp] methyl ester + NADPH + H+ <=> Glutaryl-[acp] methyl ester + NADP+ (R10118, EC 1.3.1.10). Catalysed by enoyl-[acyl-carrier protein] reductase I: E4K63_03090.
(6) Glutaryl-[acp] methyl ester <=> 3-Ketopimeloyl-[acp] methyl ester. Glutaryl-[acp] methyl ester + Malonyl-[acyl-carrier protein] <=> 3-Ketopimeloyl-[acp] methyl ester + CO2 + Acyl-carrier protein (R10119, EC 2.3.1.179). Catalysed by 3-oxoacyl-[acyl-carrier-protein] synthase II: fabF.
(7) 3-Ketopimeloyl-[acp] methyl ester <=> 3-Hydroxypimeloyl-[acp] methyl ester. 3-Ketopimeloyl-[acp] methyl ester + NADPH + H+ <=> 3-Hydroxypimeloyl-[acp] methyl ester + NADP+ (R10120, EC 1.1.1.100). Catalysed by 3-oxoacyl-[acyl-carrier protein] reductase: fabG.
(8) 3-Hydroxypimeloyl-[acp] methyl ester <=> Enoylpimeloyl-[acp] methyl ester. 3-Hydroxypimeloyl-[acp] methyl ester <=> Enoylpimeloyl-[acp] methyl ester + H2O (R10121, EC 4.2.1.59). Catalysed by 3-hydroxyacyl-[acyl-carrier-protein] dehydratase: fabZ.
(9) Enoylpimeloyl-[acp] methyl ester <=> Pimeloyl-[acyl-carrier protein] methyl ester. Enoylpimeloyl-[acp] methyl ester + NADPH + H+ <=> Pimeloyl-[acyl-carrier protein] methyl ester + NADP+ (R10122, EC 1.3.1.10). Catalysed by enoyl-[acyl-carrier protein] reductase I: E4K63_03090.
(10) Pimeloyl-[acyl-carrier protein] methyl ester <=> Pimeloyl-[acyl-carrier protein]. Reaction R09725. No gene is listed for this step.

[Riboflavin biosynthesis, plants and bacteria, GTP => riboflavin/FMN/FAD (module M00125, partly present)]
(1) GTP <=> 2,5-Diamino-6-(5-phospho-D-ribosylamino)pyrimidin-4(3H)-one. GTP + 4 H2O <=> Formate + 2,5-Diamino-6-(5-phospho-D-ribosylamino)pyrimidin-4(3H)-one + 2 Orthophosphate (R00425, EC 3.5.4.25). Catalysed by 3,4-dihydroxy 2-butanone 4-phosphate synthase / GTP cyclohydrolase II: ribB (E4K63_07970).
(2) 2,5-Diamino-6-(5-phospho-D-ribosylamino)pyrimidin-4(3H)-one <=> 5-Amino-6-(5'-phosphoribosylamino)uracil. 2,5-Diamino-6-(5-phospho-D-ribosylamino)pyrimidin-4(3H)-one + H2O <=> 5-Amino-6-(5'-phosphoribosylamino)uracil + Ammonia (R03459, EC 3.5.4.26). Catalysed by diaminohydroxyphosphoribosylaminopyrimidine deaminase / 5-amino-6-(5-phosphoribosylamino)uracil reductase: ribD (E4K63_07980).
(3) 5-Amino-6-(5'-phosphoribosylamino)uracil <=> 5-Amino-6-(5'-phospho-D-ribitylamino)uracil. 5-Amino-6-(5'-phospho-D-ribitylamino)uracil + NADP+ <=> 5-Amino-6-(5'-phosphoribosylamino)uracil + NADPH + H+ (R03458, EC 1.1.1.193). Catalysed by diaminohydroxyphosphoribosylaminopyrimidine deaminase / 5-amino-6-(5-phosphoribosylamino)uracil reductase: ribD.
(4) 5-Amino-6-(5'-phospho-D-ribitylamino)uracil <=> 5-Amino-6-(1-D-ribitylamino)uracil. Reaction R07280. No gene is listed for this step.
(5) New starting compound: D-Ribulose 5-phosphate <=> L-3,4-Dihydroxybutan-2-one 4-phosphate. D-Ribulose 5-phosphate <=> L-3,4-Dihydroxybutan-2-one 4-phosphate + Formate (R07281, EC 4.1.99.12). Catalysed by 3,4-dihydroxy 2-butanone 4-phosphate synthase / GTP cyclohydrolase II: ribB.
(6) 5-Amino-6-(1-D-ribitylamino)uracil + L-3,4-Dihydroxybutan-2-one 4-phosphate <=> 6,7-Dimethyl-8-(D-ribityl)lumazine. 5-Amino-6-(1-D-ribitylamino)uracil + L-3,4-Dihydroxybutan-2-one 4-phosphate <=> 6,7-Dimethyl-8-(D-ribityl)lumazine + 2 H2O + Orthophosphate (R04457, EC 2.5.1.78). Catalysed by 6,7-dimethyl-8-ribityllumazine synthase: E4K63_07965.
(7) 6,7-Dimethyl-8-(D-ribityl)lumazine <=> Riboflavin. 2 6,7-Dimethyl-8-(D-ribityl)lumazine <=> Riboflavin + 5-Amino-6-(1-D-ribitylamino)uracil (R00066, EC 2.5.1.9). Catalysed by riboflavin synthase: E4K63_07975.
(8) Riboflavin <=> FMN. ATP + Riboflavin <=> ADP + FMN (R00549, EC 2.7.1.26). Catalysed by riboflavin kinase / FMN adenylyltransferase: ribF (E4K63_01610).
(9) FMN <=> FAD. ATP + FMN <=> Diphosphate + FAD (R00161, EC 2.7.7.2). Catalysed by riboflavin kinase / FMN adenylyltransferase: ribF.

[Pentose phosphate pathway (Pentose phosphate cycle) (module M00004, partly present)]
(1) beta-D-Glucose 6-phosphate <=> D-Glucono-1,5-lactone 6-phosphate. Reaction R02736 or R10907. No gene is listed for this step.
(2) D-Glucono-1,5-lactone 6-phosphate <=> 6-Phospho-D-gluconate. D-Glucono-1,5-lactone 6-phosphate + H2O <=> 6-Phospho-D-gluconate (R02035, EC 3.1.1.31). Catalysed by 6-phosphogluconolactonase: E4K63_00470.
(3) 6-Phospho-D-gluconate <=> D-Ribulose 5-phosphate. Reaction R01528 or R10221. No gene is listed for this step.
(4) D-Ribulose 5-phosphate <=> D-Xylulose 5-phosphate. Reaction R01529 (rpe), as in step 4 of module M00007.
(5) From the product of step 3: D-Ribulose 5-phosphate <=> D-Ribose 5-phosphate. Reaction R01056 (rpiA), as in step 5 of module M00007.
(6) D-Ribose 5-phosphate + D-Xylulose 5-phosphate <=> Sedoheptulose 7-phosphate + D-Glyceraldehyde 3-phosphate. Reaction R01641 (tkt), as in step 3 of module M00007.
(7) Sedoheptulose 7-phosphate + D-Glyceraldehyde 3-phosphate <=> D-Erythrose 4-phosphate + D-Fructose 6-phosphate. Reaction R08575 (tal), as in step 2 of module M00007.
(8) D-Erythrose 4-phosphate + D-Xylulose 5-phosphate <=> D-Fructose 6-phosphate + D-Glyceraldehyde 3-phosphate. Reaction R01067 (tkt), as in step 1 of module M00007.
(9) D-Fructose 6-phosphate <=> alpha-D-Glucose 6-phosphate. Reaction R13199 (E4K63_05355), as in step 2 of module M00001.
(10) alpha-D-Glucose 6-phosphate <=> beta-D-Glucose 6-phosphate (R02739, EC 5.3.1.9). Catalysed by glucose-6-phosphate isomerase: E4K63_05355.

[Ubiquinone biosynthesis, prokaryotes, chorismate (+ polyprenyl-PP) => ubiquinol (module M00117, partly present)]
(1) Chorismate <=> 4-Hydroxybenzoate. 4-Hydroxybenzoate + Pyruvate <=> Chorismate (R01302, EC 4.1.3.40). Catalysed by chorismate lyase: E4K63_02325.
(2) 4-Hydroxybenzoate + all-trans-Polyprenyl diphosphate <=> 4-Hydroxy-3-polyprenylbenzoate. all-trans-Polyprenyl diphosphate + 4-Hydroxybenzoate <=> 4-Hydroxy-3-polyprenylbenzoate + Diphosphate (R05000, EC 2.5.1.39). Catalysed by 4-hydroxybenzoate polyprenyltransferase: E4K63_02320.
(3) 4-Hydroxy-3-polyprenylbenzoate <=> 2-Polyprenylphenol. Reaction R04985. No gene is listed for this step.
(4) 2-Polyprenylphenol <=> 2-Polyprenyl-6-hydroxyphenol. 2-Polyprenylphenol + NADPH + H+ + Oxygen <=> 2-Polyprenyl-6-hydroxyphenol + NADP+ + H2O (R08768, EC 1.14.13.240). Catalysed by 2-polyprenylphenol 6-hydroxylase: E4K63_03395.
(5) 2-Polyprenyl-6-hydroxyphenol <=> 2-Polyprenyl-6-methoxyphenol. 2-Polyprenyl-6-hydroxyphenol + S-Adenosyl-L-methionine <=> 2-Polyprenyl-6-methoxyphenol + S-Adenosyl-L-homocysteine (R08769, EC 2.1.1.222). Catalysed by 2-polyprenyl-6-hydroxyphenyl methylase / 3-demethylubiquinone-9 3-methyltransferase: ubiG (E4K63_06020).
(6) 2-Polyprenyl-6-methoxyphenol <=> 2-Methoxy-6-all-trans-polyprenyl-1,4-benzoquinol. 2-Polyprenyl-6-methoxyphenol + Oxygen <=> 2-Methoxy-6-all-trans-polyprenyl-1,4-benzoquinol + H2O (R12658, EC 1.14.13.-). Catalysed by 2-octaprenyl-6-methoxyphenol hydroxylase: E4K63_03390.
(7) 2-Methoxy-6-all-trans-polyprenyl-1,4-benzoquinol <=> 5-Methoxy-2-methyl-3-(all-trans-polyprenyl)benzene-1,4-diol. S-Adenosyl-L-methionine + 2-Methoxy-6-all-trans-polyprenyl-1,4-benzoquinol <=> S-Adenosyl-L-homocysteine + 5-Methoxy-2-methyl-3-(all-trans-polyprenyl)benzene-1,4-diol (R09737, EC 2.1.1.201). Catalysed by demethylmenaquinone methyltransferase / 2-methoxy-6-polyprenyl-1,4-benzoquinol methylase: ubiE (E4K63_01675).
(8) 5-Methoxy-2-methyl-3-(all-trans-polyprenyl)benzene-1,4-diol <=> 3-Demethylubiquinol. 5-Methoxy-2-methyl-3-(all-trans-polyprenyl)benzene-1,4-diol + Reduced acceptor + Oxygen <=> 3-Demethylubiquinol + Acceptor + H2O (R12067, EC 1.14.99.60). Catalysed by 3-demethoxyubiquinol 3-hydroxylase: coq7 (E4K63_03590).
(9) 3-Demethylubiquinol <=> Ubiquinol. S-Adenosyl-L-methionine + 3-Demethylubiquinol <=> S-Adenosyl-L-homocysteine + Ubiquinol (R12657, EC 2.1.1.64). Catalysed by 2-polyprenyl-6-hydroxyphenyl methylase / 3-demethylubiquinone-9 3-methyltransferase: ubiG.

[C5 isoprenoid biosynthesis, non-mevalonate pathway (module M00096, partly present)]
(1) D-Glyceraldehyde 3-phosphate + Pyruvate <=> 1-Deoxy-D-xylulose 5-phosphate. Pyruvate + D-Glyceraldehyde 3-phosphate <=> 1-Deoxy-D-xylulose 5-phosphate + CO2 (R05636, EC 2.2.1.7). Catalysed by 1-deoxy-D-xylulose-5-phosphate synthase: E4K63_04375.
(2) 1-Deoxy-D-xylulose 5-phosphate <=> 2-C-Methyl-D-erythritol 4-phosphate. 2-C-Methyl-D-erythritol 4-phosphate + NADP+ <=> 1-Deoxy-D-xylulose 5-phosphate + NADPH + H+ (R05688, EC 1.1.1.267). Catalysed by 1-deoxy-D-xylulose-5-phosphate reductoisomerase: E4K63_06345.
(3) 2-C-Methyl-D-erythritol 4-phosphate <=> 4-(Cytidine 5'-diphospho)-2-C-methyl-D-erythritol. 2-C-Methyl-D-erythritol 4-phosphate + CTP <=> 4-(Cytidine 5'-diphospho)-2-C-methyl-D-erythritol + Diphosphate (R05633, EC 2.7.7.60). Catalysed by 2-C-methyl-D-erythritol 4-phosphate cytidylyltransferase: E4K63_02770.
(4) 4-(Cytidine 5'-diphospho)-2-C-methyl-D-erythritol <=> 2-Phospho-4-(cytidine 5'-diphospho)-2-C-methyl-D-erythritol. 4-(Cytidine 5'-diphospho)-2-C-methyl-D-erythritol + ATP <=> 2-Phospho-4-(cytidine 5'-diphospho)-2-C-methyl-D-erythritol + ADP (R05634, EC 2.7.1.148). Catalysed by 4-diphosphocytidyl-2-C-methyl-D-erythritol kinase: ispE (E4K63_00115).
(5) 2-Phospho-4-(cytidine 5'-diphospho)-2-C-methyl-D-erythritol <=> 2-C-Methyl-D-erythritol 2,4-cyclodiphosphate. 2-Phospho-4-(cytidine 5'-diphospho)-2-C-methyl-D-erythritol <=> 2-C-Methyl-D-erythritol 2,4-cyclodiphosphate + CMP (R05637, EC 4.6.1.12). Catalysed by 2-C-methyl-D-erythritol 2,4-cyclodiphosphate synthase: ispF (E4K63_02895).
(6) 2-C-Methyl-D-erythritol 2,4-cyclodiphosphate <=> 1-Hydroxy-2-methyl-2-butenyl 4-diphosphate. 2-C-Methyl-D-erythritol 2,4-cyclodiphosphate + 2 Reduced ferredoxin <=> 1-Hydroxy-2-methyl-2-butenyl 4-diphosphate + H2O + 2 Oxidized ferredoxin (R08689, EC 1.17.7.1). Catalysed by (E)-4-hydroxy-3-methylbut-2-enyl-diphosphate synthase: ispG (E4K63_03355). Alternatively: 1-Hydroxy-2-methyl-2-butenyl 4-diphosphate + H2O + Oxidized flavodoxin <=> 2-C-Methyl-D-erythritol 2,4-cyclodiphosphate + Reduced flavodoxin (R10859, EC 1.17.7.3). Catalysed by (E)-4-hydroxy-3-methylbut-2-enyl-diphosphate synthase: ispG.
(7) 1-Hydroxy-2-methyl-2-butenyl 4-diphosphate <=> Isopentenyl diphosphate. 1-Hydroxy-2-methyl-2-butenyl 4-diphosphate + 2 Reduced ferredoxin + 2 H+ <=> Isopentenyl diphosphate + 2 Oxidized ferredoxin + H2O (R05884, EC 1.17.7.4). Catalysed by 4-hydroxy-3-methylbut-2-en-1-yl diphosphate reductase: ispH (E4K63_05990).
(8) Isopentenyl diphosphate <=> Dimethylallyl diphosphate. Reaction R01123. No gene is listed for this step.

[Shikimate pathway, phosphoenolpyruvate + erythrose-4P => chorismate (module M00022, partly present)]
(1) Phosphoenolpyruvate + D-Erythrose 4-phosphate <=> 2-Dehydro-3-deoxy-D-arabino-heptonate 7-phosphate. Phosphoenolpyruvate + D-Erythrose 4-phosphate + H2O <=> 2-Dehydro-3-deoxy-D-arabino-heptonate 7-phosphate + Orthophosphate (R01826, EC 2.5.1.54). Catalysed by 3-deoxy-7-phosphoheptulonate synthase: E4K63_04420.
(2) 2-Dehydro-3-deoxy-D-arabino-heptonate 7-phosphate <=> 3-Dehydroquinate. 2-Dehydro-3-deoxy-D-arabino-heptonate 7-phosphate <=> 3-Dehydroquinate + Orthophosphate (R03083, EC 4.2.3.4). Catalysed by 3-dehydroquinate synthase: aroB (E4K63_03920).
(3) 3-Dehydroquinate <=> 3-Dehydroshikimate. Reaction R03084. No gene is listed for this step.
(4) 3-Dehydroshikimate <=> Shikimate. Shikimate + NADP+ <=> 3-Dehydroshikimate + NADPH + H+ (R02413, EC 1.1.1.25). Catalysed by shikimate dehydrogenase: aroE (E4K63_07540).
